Nitrogen metabolism - Staphylococcus aureus subsp. aureus NCTC8325
KEGG pathway sao00910
Organism: Staphylococcus aureus subsp. aureus NCTC8325 (Prokaryotes > Bacteria > Bacilli > Staphylococcus)
Genes are placed on KEGG's reference pathway by orthology. The organism may not use every step.
Class: Metabolism > Energy metabolism

The biological process of the nitrogen cycle is a complex interplay among different microorganisms catalyzing different reactions, where nitrogen is found in various oxidation states ranging from +5 in nitrate to -3 in ammonia. The core nitrogen cycle involves four reduction pathways and two oxidation pathways. Nitrogen fixation is the process of reducing atmospheric molecular nitrogen to ammonia, a biologically useful reduced form incorporated into amino acids and other vital compounds. The ability of fixing atmospheric nitrogen by the nitrogenase enzyme complex is present in restricted prokaryotes (diazotrophs). The other reduction pathways are assimilatory nitrate reduction and dissimilatory nitrate reduction both for conversion to ammonia, and denitrification. Denitrification is a respiration in which nitrate or nitrite is reduced as a terminal electron acceptor under low oxygen or anoxic conditions, producing gaseous nitrogen compounds (N2, NO and N2O) to the atmosphere. The two oxidation pathways are nitrification and anaerobic ammonium oxidation (anammox). Nitrification is the oxidation of ammonia (NH3) with oxygen into nitrite followed by the oxidation of nitrite into nitrate. The first step is performed by ammonia-oxidizing microorganisms (e.g., Nitrosomonas and Nitrosococcus) and the second step by nitrite-oxidizing microorganisms (e.g., Nitrobacter). Anammox is a biochemical process of oxidizing ammonium (NH4+) into dinitrogen gas (N2) using nitrite as an electron acceptor. It occurs in the anammoxosome, a membrane bound compartment inside the cytoplasm, of anammox bacteria (e.g., Planctomycetes).

## Assimilatory nitrate reduction, nitrate => ammonia (module M00531, partly present)
Step 1: Nitrate <=> Nitrite. Nitrite + Acceptor + H2O <=> Nitrate + Reduced acceptor (R00798, EC 1.7.99.-). Catalysed by nitrate reductase / nitrite oxidoreductase, alpha subunit: SAOUHSC_02681; nitrate reductase / nitrite oxidoreductase, beta subunit: SAOUHSC_02680; nitrate reductase gamma subunit: SAOUHSC_02678.
Step 2: Nitrite => Ammonia. Ammonia + 3 NAD+ + 2 H2O <=> Nitrite + 3 NADH + 3 H+ (R00787, EC 1.7.1.4). Catalysed by nitrite reductase [NAD(P)H] small subunit: SAOUHSC_02683; nitrite reductase [NAD(P)H] large subunit: SAOUHSC_02684. Alternatively: Ammonia + 3 NADP+ + 2 H2O <=> Nitrite + 3 NADPH + 3 H+ (R00789, EC 1.7.1.4). Catalysed by nitrite reductase [NAD(P)H] small subunit: SAOUHSC_02683; nitrite reductase [NAD(P)H] large subunit: SAOUHSC_02684.

## Further reactions
* Nitrate => Nitrite. Nitrate + Hydroquinone <=> Nitrite + Quinone + H2O (R09497, EC 1.7.5.1). Catalysed by nitrate reductase / nitrite oxidoreductase, alpha subunit: SAOUHSC_02681; nitrate reductase / nitrite oxidoreductase, beta subunit: SAOUHSC_02680; nitrate reductase gamma subunit: SAOUHSC_02678.
* Carbamoyl phosphate => Carbamate. ATP + Carbamate <=> ADP + Carbamoyl phosphate (R01395, EC 2.7.2.2). Catalysed by carbamate kinase: SAOUHSC_01129, SAOUHSC_02965.
* Ammonia => L-Glutamine. ATP + L-Glutamate + Ammonia <=> ADP + Orthophosphate + L-Glutamine (R00253, EC 6.3.1.2). Catalysed by glutamine synthetase: SAOUHSC_01287.
* L-Glutamate <=> Ammonia. L-Glutamate + NAD+ + H2O <=> 2-Oxoglutarate + Ammonia + NADH + H+ (R00243, EC 1.4.1.2). Catalysed by glutamate dehydrogenase: SAOUHSC_00895.
* L-Glutamate <=> Ammonia. L-Glutamate + NADP+ + H2O <=> 2-Oxoglutarate + Ammonia + NADPH + H+ (R00248, EC 1.4.1.13). Catalysed by glutamate synthase (NADPH) large chain: SAOUHSC_00435; glutamate synthase (NADPH) small chain: gltD (SAOUHSC_00436).
* L-Glutamine => L-Glutamate. 2 L-Glutamate + NADP+ <=> L-Glutamine + 2-Oxoglutarate + NADPH + H+ (R00114, EC 1.4.1.13). Catalysed by glutamate synthase (NADPH) large chain: SAOUHSC_00435; glutamate synthase (NADPH) small chain: gltD.
* 2-Nitropropane => Nitrite. Ethylnitronate + Oxygen + Reduced FMN <=> Acetaldehyde + Nitrite + FMN + H2O (R00025, EC 1.13.12.16). Catalysed by nitronate monooxygenase: SAOUHSC_00855.

## Compounds on the reference map, across all species
Oxygen; CO2; Ammonia; L-Glutamate; Formate; L-Glutamine; Nitrite; Carbamoyl phosphate; Hydroxylamine; Nitrate; HCO3-; Formamide; Nitric oxide; Nitrogen; Nitrile; Nitrous oxide; Cyanate; Carbamate; Hydrazine; Nitroalkane

## Related pathways
* Arginine biosynthesis; Alanine, aspartate and glutamate metabolism; Cyanoamino acid metabolism; Glyoxylate and dicarboxylate metabolism; Methane metabolism; Other carbon fixation pathways
